Butanoate metabolism in Klebsiella pneumoniae subsp pneumoniae HS11286
Subsystem of EMBL GEMs Klebsiella pneumoniae subsp pneumoniae HS11286, a genome-scale metabolic model of Klebsiella pneumoniae subsp pneumoniae HS11286. It holds 3 reactions and 5 genes.
The model file names no subsystems; reactions are grouped by the subsystem or pathway that their identifiers have in BiGG, VMH, KEGG or MetaCyc, so a group may be only a fragment of its pathway.

reaction | equation | compartment | EC | gene rule | PMID
ACTD: Acetoin dehydrogenase | NAD+ + R Acetoin → H+ + NADH + Diacetyl | cytosol | 1.1.1.303 | YP_005227341.1 | -
ACTDa: Acetoin dehydrogenase | NADP+ + R Acetoin → H+ + NADPH + Diacetyl | cytosol | - | YP_005227341.1 | -
HCO3E: HCO3 equilibration reaction | CO2 + H2O ⇌ H+ + Bicarbonate | cytosol | 4.2.1.1 | YP_005224838.1 or YP_005224839.1 or YP_005225161.1 or YP_005227295.1 (can also be spontaneous) | -

Genes: YP_005227341.1, YP_005224838.1, YP_005224839.1, YP_005225161.1, YP_005227295.1